Lactobacillus apis strain R-53131 (Tjmoutinho/Lactobacillus): Retinol metabolism
Organism: Lactobacillus apis
3 reactions and 1 gene.
The model file names no subsystems; reactions are grouped by the subsystem or pathway that their identifiers have in BiGG, VMH, KEGG or MetaCyc, so a group may be only a fragment of its pathway.

1. Palmitoyl-CoA:retinol O-acyltransferase, EC 2.3.1.76
   Palmitoyl-CoA + Retinol <-> CoA + Retinol palmitate  (cytosol)
   Genes: 303541_._4_._peg_._552

2. Acyl-CoA:retinol O-acyltransferase, EC 2.3.1.76
   Retinol + Acyl-CoA <-> CoA + H+ + Retinyl ester  (cytosol)
   Genes: 303541_._4_._peg_._552

3. Palmitoyl-CoA:retinol O-acyltransferase, EC 2.3.1.76
   Palmitoyl-CoA + 11-cis-Retinol <-> CoA + 11-cis-Retinyl palmitate  (cytosol)
   Genes: 303541_._4_._peg_._552